One subsystem of FNEB6-bin-10_model_KBase_model (celawson87/reverseEcology), a genome-scale metabolic model of an organism or community that the file does not name: 10 reactions and 15 genes.
The model file names no subsystems; reactions are grouped by the subsystem or pathway that their identifiers have in BiGG, VMH, KEGG or MetaCyc, so a group may be only a fragment of its pathway.

reaction | equation | compartment | EC | gene rule | PMID
L Arabinose aldose ketose isomerase | L-Arabinose <-> L-Ribulose | cytosol_0 | 5.3.1.4 | FNEB6-bin-10.genome.CDS.13022 or FNEB6-bin-10.genome.CDS.8975 or FNEB6-bin-10.genome.CDS.11257 | -
D xylose aldose ketose isomerase | Xylose <-> D-Lyxulose | cytosol_0 | 5.3.1.5 | FNEB6-bin-10.genome.CDS.9969 | -
UTP:alpha-D-glucose-1-phosphate uridylyltransferase | UTP + Glucose-1-phosphate <-> PPi + UDP-glucose | cytosol_0 | 2.7.7.9 | FNEB6-bin-10.genome.CDS.11370 | -
UDP glucose NAD 6 oxidoreductase | H2O + 2 NAD + UDP-glucose <-> 2 NADH + 3 H+ + UDPglucuronate | cytosol_0 | 1.1.1.22 | FNEB6-bin-10.genome.CDS.14232 or FNEB6-bin-10.genome.CDS.13419 | -
D-Xylonate hydro-lyase | D-Xylonate -> H2O + 2-Dehydro-3-deoxy-D-xylonate | cytosol_0 | 4.2.1.82 | ((FNEB6-bin-10.genome.CDS.12746)) or ((FNEB6-bin-10.genome.CDS.12746)) | -
L-ribulose-5-phosphate 3-epimerase | L-ribulose-5-phosphate <-> L-Xylulose 5-phosphate | cytosol_0 | 5.-.-.-, 5.1.3.1, 5.1.3.22 | FNEB6-bin-10.genome.CDS.11981 | -
D altronate hydro lyase 2 dehydro 3 deoxy D gluconate forming | D-Altronate -> H2O + 2-keto-3-deoxygluconate | cytosol_0 | 4.2.1.7 | FNEB6-bin-10.genome.CDS.11737 | -
2-Dehydro-3-deoxy-D-gluconate:NAD+ 5-oxidoreductase | NAD + 2-keto-3-deoxygluconate <-> NADH + H+ + 2,5-Diketo-3-deoxy-D-gluconate | cytosol_0 | 1.1.1.125, 1.1.1.127 | FNEB6-bin-10.genome.CDS.13589 or FNEB6-bin-10.genome.CDS.10403 | -
D-Mannonate:NAD+ 5-oxidoreductase | NAD + D-Mannonate <-> NADH + H+ + D-Fructuronate | cytosol_0 | 1.1.1.57 | FNEB6-bin-10.genome.CDS.9337 | -
D-mannonate hydro-lyase | D-Mannonate -> H2O + 2-keto-3-deoxygluconate | cytosol_0 | 4.2.1.8 | ((FNEB6-bin-10.genome.CDS.9331)) or ((FNEB6-bin-10.genome.CDS.12407)) | -

Subsystem: Pentose and glucuronate interconversions